One subsystem of GCA_000742135.1 (dienerlab/2026_strain_course), a genome-scale metabolic model of an organism or community that the file does not name: 10 reactions and 11 genes.

- ATP + L-Glutamate + 10-Formyltetrahydrofolate -> Phosphate + H+ + ADP + 10-Formyl-THF-L-glutamate in the cytosol. 10-Formyltetrahydrofolate:L-glutamate ligase (ADP-forming) (EC 6.3.2.12), encoded by KN046818_1_3895.
- ABEE + 6-hydroxymethyl dihydropterin -> H2O + Dihydropteroate in the cytosol. 2-amino-4-hydroxy-6-hydroxymethyl-7,8-dihydropteridine:4-aminobenzoate 2-amino-4-hydroxydihydropteridine-6-methenyltransferase (EC 2.5.1.15), encoded by KN046818_1_2971.
- ATP + L-Glutamate + Dihydropteroate -> Phosphate + H+ + ADP + Dihydrofolate in the cytosol. 7,8-dihydropteroate:L-glutamate ligase (ADP-forming) (EC 6.3.2.12), encoded by KN046818_1_3895.
- NAD + Tetrahydrofolate <-> H+ + NADH + Dihydrofolate in the cytosol. 5,6,7,8-Tetrahydrofolate:NAD+ oxidoreductase (EC 1.5.1.3), encoded by KN046818_1_1107 or KN046818_1_1182 or KN046818_1_1568 or KN046818_1_1963 or KN046818_1_1974 or KN046818_1_2144 or KN046818_1_4517 or KN046818_1_4590 or KN046818_1_502.
- NADP + Tetrahydrofolate <-> H+ + NADPH + Dihydrofolate in the cytosol. 5,6,7,8-Tetrahydrofolate:NADP+ oxidoreductase (EC 1.5.1.3), encoded by KN046818_1_1107 or KN046818_1_1182 or KN046818_1_1568 or KN046818_1_1963 or KN046818_1_1974 or KN046818_1_2144 or KN046818_1_4517 or KN046818_1_4590 or KN046818_1_502.
- NAD + Dihydrofolate <-> H+ + NADH + Folate in the cytosol. Dihydrofolate:NAD+ oxidoreductase (EC 1.5.1.3), encoded by KN046818_1_1107 or KN046818_1_1182 or KN046818_1_1568 or KN046818_1_1963 or KN046818_1_1974 or KN046818_1_2144 or KN046818_1_4517 or KN046818_1_4590 or KN046818_1_502.
- H+ + NADPH + Folate -> NADP + Dihydrofolate in the cytosol. Dihydrofolate:NADP+ oxidoreductase (EC 1.5.1.3), encoded by KN046818_1_1107 or KN046818_1_1182 or KN046818_1_1568 or KN046818_1_1963 or KN046818_1_1974 or KN046818_1_2144 or KN046818_1_4517 or KN046818_1_4590 or KN046818_1_502.
- 2 H+ + 2 NADPH + Folate -> 2 NADP + Tetrahydrofolate in the cytosol. 5,6,7,8-tetrahydrofolate:NADP+ oxidoreductase (EC 1.5.1.3), encoded by KN046818_1_1107 or KN046818_1_1182 or KN046818_1_1568 or KN046818_1_1963 or KN046818_1_1974 or KN046818_1_2144 or KN046818_1_4517 or KN046818_1_4590 or KN046818_1_502.
- 2 H+ + 2 NADH + Folate -> 2 NAD + Tetrahydrofolate in the cytosol. 5,6,7,8-Tetrahydrofolate:NAD+ oxidoreductase (EC 1.5.1.3), encoded by KN046818_1_1107 or KN046818_1_1182 or KN046818_1_1568 or KN046818_1_1963 or KN046818_1_1974 or KN046818_1_2144 or KN046818_1_4517 or KN046818_1_4590 or KN046818_1_502.
- ABEE + 2-Amino-4-hydroxy-6-hydroxymethyl-7-8-dihydropteridinediphosphate -> PPi + H+ + Dihydropteroate in the cytosol. 2-amino-4-hydroxy-6-hydroxymethyl-7,8-dihydropteridine-diphosphate:4-aminobenzoate 2-amino-4-hydroxydihydropteridine-6-methenyltransferase (EC 2.5.1.15), encoded by KN046818_1_2971.

Genes: KN046818_1_1107, KN046818_1_1182, KN046818_1_1568, KN046818_1_1963, KN046818_1_1974, KN046818_1_2144, KN046818_1_4517, KN046818_1_4590, KN046818_1_502, KN046818_1_3895, KN046818_1_2971

Subsystem: tetrahydrofolate biosynthesis